AGORA2 Enterococcus faecalis TX0470: Ubiquinone and other terpenoid-quinone biosynthesis
Organism: Enterococcus faecalis TX0470
25 reactions and 12 genes.

1. Chorismate pyruvate lyase, EC 4.1.3.40
   chorismate → 4-hydroxybenzoate + Pyruvate  (cytosol)

2. Hydroxybenzoate octaprenyltransferase, EC 2.5.1.39
   4-hydroxybenzoate + all-trans-Octaprenyl diphosphate → 3-Octaprenyl-4-hydroxybenzoate + Diphosphate  (cytosol)

3. Octaprenyl-hydroxybenzoate decarboxylase, EC 4.1.1.-
   3-Octaprenyl-4-hydroxybenzoate + H+ → 2-Octaprenylphenol + CO2  (cytosol)

4. 2-Octaprenylphenol hydroxylase (anaerobic)
   2-Octaprenylphenol + 2 ATP + 3 H2O + NAD+ → 2-Octaprenyl-6-hydroxyphenol + 2 ADP + 3 H+ + NADH + 2 phosphate  (cytosol)

5. 2-octaprenyl-6-hydroxyphenol methylase, EC 2.1.1.222, 2.1.1.64
   2-Octaprenyl-6-hydroxyphenol + S-Adenosyl-L-methionine → 2-Octaprenyl-6-methoxyphenol + S-Adenosyl-L-homocysteine + H+  (cytosol)

6. 2-octaprenyl-6-methoxyphenol hydroxylase (anaerobic), EC 1.14.13.-
   2-Octaprenyl-6-methoxyphenol + 2 ATP + 3 H2O + NAD+ → 2-Octaprenyl-6-methoxy-1,4-benzoquinol + 2 ADP + 3 H+ + NADH + 2 phosphate  (cytosol)

7. 2-Octaprenyl-6-methoxy-benzoquinol methylase, EC 2.1.1.201
   2-Octaprenyl-6-methoxy-1,4-benzoquinol + S-Adenosyl-L-methionine → 2-Octaprenyl-3-methyl-6-methoxy- 1,4-benzoquinol + S-Adenosyl-L-homocysteine + H+  (cytosol)

8. 2-Octaprenyl-3-methyl-6-methoxy-1,4-benzoquinol hydroxylase (anaerobic), EC 1.14.13.-
   2-Octaprenyl-3-methyl-6-methoxy- 1,4-benzoquinol + 2 ATP + 3 H2O + NAD+ → 2-Octaprenyl-3-methyl-5-hydroxy-6-methoxy-1,4-benzoquinol + 2 ADP + 3 H+ + NADH + 2 phosphate  (cytosol)

9. 3-Dimethylubiquinonol 3-methyltransferase, EC 2.1.1.64
   2-Octaprenyl-3-methyl-5-hydroxy-6-methoxy-1,4-benzoquinol + S-Adenosyl-L-methionine → S-Adenosyl-L-homocysteine + H+ + Ubiquinol-8  (cytosol)

10. S-adenosylmethione,2-demthylmenaquinone methyltransferase (menaquinone 7)
   S-Adenosyl-L-homocysteine + Menaquinol 7 + NADP+ → 2-Demethylmenaquinone 7 + S-Adenosyl-L-methionine + NADPH  (cytosol)

11. 1,4-dihydroxy-2-naphthoate polyprenyltransferase, EC 2.5.1.74
   2-Demethylmenaquinone 7 + CO2 + NADH + Diphosphate → 1,4-Dihydroxy-2-naphthoate + all-trans-Heptaprenyl diphosphate + NAD+  (cytosol)

12. 1,4-dihydroxy-2-naphthoate octaprenyltransferase (EC 2.5.1.74)
   1,4-Dihydroxy-2-naphthoate + Phytyl diphosphate ⇌ CO2 + Demethylphylloquinone + H+ + Diphosphate  (cytosol)
   Genes: WP_002360016.1

13. 1,4-dihydroxy-2-naphthoate octaprenyltransferase
   1,4-Dihydroxy-2-naphthoate + all-trans-Octaprenyl diphosphate → 2-Demethylmenaquinone 8 + CO2 + H+ + Diphosphate  (cytosol)
   Genes: 749507.3.494.peg or 749507.3.1553.peg

14. S-adenosylmethione:2-demthylmenaquinone methyltransferase (menaquinone 8)
   2-Demethylmenaquinone 8 + S-Adenosyl-L-methionine ⇌ S-Adenosyl-L-homocysteine + H+ + Menaquinone 8  (cytosol)

15. 1,4-dihydroxy-2-naphthoate octaprenyltransferase, EC 2.5.1.74
   1,4-Dihydroxy-2-naphthoate + H+ + all-trans-Octaprenyl diphosphate → 2-Demethylmenaquinol 8 + CO2 + Diphosphate  (cytosol)
   Genes: WP_002360016.1

16. S-adenosylmethione:2-demthylmenaquinole methyltransferase (menaquinone 8), EC 2.1.1.163
   2-Demethylmenaquinol 8 + S-Adenosyl-L-methionine → S-Adenosyl-L-homocysteine + H+ + Menaquinol 8  (cytosol)

17. 2 succinyl 6 hydroxy 2 4 cyclohexadiene 1 carboxylate synthase, EC 4.2.99.20, 2.2.1.9
   2-Oxoglutarate + H+ + Isochorismate ⇌ 2-Succinyl-6-hydroxy-2,4-cyclohexadiene-1-carboxylate + CO2 + Pyruvate  (cytosol)

18. O-succinylbenzoate-CoA synthase, EC 4.2.1.-
   2-Succinyl-6-hydroxy-2,4-cyclohexadiene-1-carboxylate → H2O + o-Succinylbenzoate  (cytosol)
   Genes: 749507.3.937.peg or 749507.3.2247.peg

19. o-succinylbenzoate-CoA ligase, EC 6.2.1.26
   ATP + CoA + o-Succinylbenzoate → AMP + Diphosphate + O-Succinylbenzoyl-CoA  (cytosol)
   Genes: 749507.3.933.peg

20. 1,4-dihydroxy-2-naphthoyl-CoA synthase
   H+ + O-Succinylbenzoyl-CoA → 1,4-Dihydroxy-2-naphthoyl-CoA + H2O  (cytosol)
   Genes: HMPREF9510_RS08120

21. 1,4-dihydroxy-2-naphthoyl-CoA hydrolase
   1,4-Dihydroxy-2-naphthoyl-CoA + H2O → CoA + 1,4-Dihydroxy-2-naphthoate + H+  (cytosol)
   Genes: 749507.3.931.peg

22. naphthoate synthase, EC 4.1.3.36
   O-Succinylbenzoyl-CoA → CoA + 1,4-Dihydroxy-2-naphthoate  (cytosol)
   Genes: 749507.3.932.peg

23. isochorismate synthase, EC 5.4.99.6
   chorismate ⇌ Isochorismate  (cytosol)
   Genes: 749507.3.934.peg

24. 2-succinyl-5-enolpyruvyl-6-hydroxy-3-cyclohexene-1-carboxylic-acid synthase, EC 2.2.1.9
   2-Oxoglutarate + H+ + Isochorismate → 2-Succinyl-5-enolpyruvyl-6-hydroxy-3-cyclohexene-1-carboxylate + CO2  (cytosol)
   Genes: 749507.3.935.peg

25. 2-succinyl-6-hydroxy-2,4-cyclohexadiene-1-carboxylate synthase, EC 4.2.99.20
   2-Succinyl-5-enolpyruvyl-6-hydroxy-3-cyclohexene-1-carboxylate → 2-Succinyl-6-hydroxy-2,4-cyclohexadiene-1-carboxylate + Pyruvate  (cytosol)
   Genes: 749507.3.936.peg

Genes: WP_002360016.1, 749507.3.494.peg, 749507.3.1553.peg, HMPREF9510_RS08120, 749507.3.934.peg, 749507.3.931.peg, 749507.3.932.peg, 749507.3.935.peg, 749507.3.936.peg, 749507.3.933.peg, 749507.3.937.peg, 749507.3.2247.peg